SRR9274935.asm1 (Gibbons-Lab/2021_microbiome_course_data): Carbohydrate Metabolism
Organism: an organism or community that the file does not name
3 reactions and 1 gene.
The model file names no subsystems; reactions are grouped by the subsystem or pathway that their identifiers have in BiGG, VMH, KEGG or MetaCyc, so a group may be only a fragment of its pathway.

- D-Glucose <=> Beta-D-Glucose in the cytosol. Alpha-D-Glucose 1-epimerase, no gene assigned.
- ATP + Beta-D-Glucose => ADP + Beta D glucose 6 phosphate + H+ in the cytosol. ATP D-glucose 6-phosphotransferase, encoded by k141_19_167.
- ATP + D-Glucose => ADP + D-Glucose 6-phosphate + H+ in the cytosol. Hexokinase (D-glucose:ATP), encoded by k141_19_167.